One subsystem of AGORA2 Enterococcus faecium 504, a genome-scale metabolic model of Enterococcus faecium 504, version 2.01: 3 reactions and 10 genes.

1. Aminobutyraldehyde Dehydrogenase, EC 1.2.1.-, 1.2.1.19, 1.2.1.3
   4-Aminobutanal + Water + Nicotinamide adenine dinucleotide -> 4-Aminobutanoate + 2 proton + Nicotinamide adenine dinucleotide - reduced  (cytosol)
   Genes: HMPREF1347_RS15485 or E6A31_RS02070

2. N-(D-1-carboxyethyl)-beta-alanine:NAD+ oxidoreductase(beta-alanine-forming)
   beta-Alanopine + Water + Nicotinamide adenine dinucleotide <-> beta-alanine + proton + Nicotinamide adenine dinucleotide - reduced + Pyruvate  (cytosol)
   Genes: HMPREF1347_RS15425 or HMPREF1347_RS16160 or WP_002377662.1 or E6A31_RS08025 or HMPREF1347_RS11080 or WP_002376802.1

3. N-Acetyl-beta-alanine amidohydrolase
   Water + N-Acetyl-beta-alanine <-> Acetate + beta-alanine  (cytosol)
   Genes: WP_002339388.1 or HMPREF1347_RS04010

Subsystem: Beta-alanine metabolism